1234380.3 (emmamglass/PATHGENN): Glutathione metabolism
Organism: Cutibacterium acnes C1
8 reactions and 7 genes.
The model file names no subsystems; reactions are grouped by the subsystem or pathway that their identifiers have in BiGG, VMH, KEGG or MetaCyc, so a group may be only a fragment of its pathway.
Gene identifiers with a prefix, such as pak:HMPREF0675_4792, appear to be sequence matches in KEGG and can belong to other species.

- NADP + Isocitrate -> NADPH + CO2 + 2-Oxoglutarate in the cytosol. Isocitrate Dehydrogenase (Nadp+) (EC 1.1.1.42), encoded by pak:HMPREF0675_4792.
- Cadaverine + S-Adenosylmethioninamine <-> Aminopropylcadaverine + H+ + 5-Methylthioadenosine in the cytosol. S-adenosylmethioninamine:cadaverine 3-aminopropyltransferase (EC 2.5.1.16), encoded by odi:ODI_R0484.
- R-S-Glutathione + H2O <-> R-S-Cysteinylglycine + L-Glutamate in the cytosol. (5-Glutamyl)-peptide:amino-acid 5-glutamyltransferase (EC 2.3.2.2), encoded by hpaz:K756_11830.
- H2O + GSH <-> L-Glutamate + Cys-Gly in the cytosol. Glutathione Gamma-Glutamylaminopeptidase (EC 2.3.2.2, 3.4.19.13), encoded by hpaz:K756_11830.
- Cys-Gly + H2O <-> L-Cysteine + Glycine in the cytosol. L-cysteinylglycine dipeptidase (EC 3.4.11.1, 3.4.11.2, 3.4.11.23), encoded by pac:PPA0694 or pac:PPA1627 or pak:HMPREF0675_5043.
- R-S-Cysteinylglycine + H2O <-> R-S-Alanine + Glycine in the cytosol. Cytosol Aminopeptidase (EC 3.4.11.1, 3.4.11.2, 3.4.11.23), encoded by pac:PPA0694 or pac:PPA1627 or pak:HMPREF0675_5043.
- L-Amino acid + GSH <-> (5-L-Glutamyl)-L-amino acid + Cys-Gly in the cytosol. Glutathione:L-Amino-Acid 5-Glutamyltransferase (EC 2.3.2.2), encoded by hpaz:K756_11830.
- Oxidized glutathione + NADPH + H+ <-> NADP + 2 GSH in the cytosol. Glutathione Reductase (Nadph) (EC 1.6.4.2, 1.8.1.7), encoded by llm:llmg_2331.

Genes: pac:PPA0694, pac:PPA1627, pak:HMPREF0675_5043, pak:HMPREF0675_4792, odi:ODI_R0484, hpaz:K756_11830, llm:llmg_2331